Ascorbate and aldarate metabolism in Streptococcus mutans TCI 123
Subsystem of AGORA2 Streptococcus mutans TCI 123, a genome-scale metabolic model of Streptococcus mutans TCI 123, version 2.01. It holds 3 reactions and 4 genes.

1. L-ascorbate 6-phosphate lactonase, EC 3.1.1.-
   L-ascorbate-6-phosphate + H2O => 3-keto-L-gulonate-6-phosphate + H+  (cytosol)
   Genes: K73_RS0101280
   MetaNetX MNXR68413

2. galactarate dehydratase, EC 4.2.1.42
   D-Galactarate => 5-Dehydro-4-deoxy-D-glucarate + H2O  (cytosol)
   Genes: WP_002274120.1 or K73_RS0106530
   MetaNetX MNXR2498

3. L-Gulono-1,4-lactone lactonohydrolase
   L-gulono-1,4-lactone + H2O <=> L-gulonate + H+  (cytosol)
   Genes: WP_002267295.1

Genes: K73_RS0101280, WP_002274120.1, K73_RS0106530, WP_002267295.1